Glutamate metabolism in Klebsiella pneumoniae subsp. pneumoniae MGH 78578
Subsystem of model (mjenior/Klebsiella_2021), a genome-scale metabolic model of Klebsiella pneumoniae subsp. pneumoniae MGH 78578. It holds 3 reactions and 4 genes.
The model file names no subsystems; reactions are grouped by the subsystem or pathway that their identifiers have in BiGG, VMH, KEGG or MetaCyc, so a group may be only a fragment of its pathway.

1. Glutamine synthetase, EC 6.3.1.2
   ATP C10H12N5O13P3 + L-Glutamate + Ammonium → ADP C10H12N5O10P2 + L-Glutamine + H+ + Phosphate  (cytosol)
   Genes: glnA or KPN_01021

2. Glutamate dehydrogenase  NAD, EC 1.4.1.3, 1.4.1.2, 1.4.1.4
   L-Glutamate + H2O + NAD+ ⇌ 2-Oxoglutarate + H+ + NADH + Ammonium  (cytosol)
   Genes: gdhA or KPN_01492

3. Glutamate dehydrogenase (NADP), EC 1.4.1.13, 1.4.1.3, 1.4.1.4
   L-Glutamate + H2O + NADP+ ⇌ 2-Oxoglutarate + H+ + NADPH + Ammonium  (cytosol)
   Genes: gdhA or KPN_01492